One subsystem of AGORA2 Escherichia coli H263, a genome-scale metabolic model of Escherichia coli H263, version 2.01: 12 reactions and 22 genes.

reaction | equation | compartment | EC | gene rule | PMID
D-Glutamate hydro-lyase (cyclizing) | D-Glutamate <-> 5-Oxo-D-proline + H2O | cytosol | - | ERLG_RS15525 | -
glutamate racemase | D-Glutamate <-> L-glutamate | cytosol | 5.1.1.3 | 656390.3.4489.peg | -
4-aminobutyrate transaminase | 4-Aminobutanoate + 2-Oxoglutarate <-> L-glutamate + Succinic semialdehyde | cytosol | 2.6.1.19 | ERLG_RS15915 | -
L-Alanine Transaminase | 2-Oxoglutarate + L-alanine <-> L-glutamate + Pyruvate | cytosol | 2.6.1.2 | 656390.3.2911.peg | -
ATP:L-glutamate 1-phosphotransferase | ATP + L-glutamate + H+ <-> ADP + L-Glutamyl 1-phosphate | cytosol | - | ERLG_RS17255 or WP_000111269.1 | -
Glutamine Synthetase | ATP + L-glutamate + Ammonium -> ADP + L-glutamine + H+ + phosphate | cytosol | 6.3.1.2 | 656390.3.4595_18.peg | -
glutaminase | L-glutamine + H2O -> L-glutamate + Ammonium | cytosol | 1.4.1.13, 1.4.7.1, 3.5.1.2, 3.5.1.38, 4.3.3.6, 6.3.4.2, 6.3.5.2, 6.3.5.4, 6.3.5.5 | 656390.3.2066.peg or 656390.3.270.peg | -
Glutamate Decarboxylase | L-glutamate + H+ -> 4-Aminobutanoate + CO2 | cytosol | 4.1.1.15 | (ERLG_RS00175 or WP_000324258.1) or (WP_000671168.1 or ERLG_RS09045 or WP_000978670.1 or WP_001295380.1) | -
L-Glutamate:NADP+ oxidoreductase (transaminating) | 2 L-glutamate + NADP+ <-> 2-Oxoglutarate + L-glutamine + H+ + NADPH | cytosol | 1.4.1.13 | (ERLG_RS19445 or ERLG_RS15585) and ERLG_RS19440 | -
glutamate synthase (NADH2) | 2-Oxoglutarate + L-glutamine + H+ + NADH -> 2 L-glutamate + NAD+ | cytosol | 1.4.1.13 | 656390.3.3060_2.peg or 656390.3.981_2.peg or 656390.3.982_1.peg | -
1-pyrroline-5-carboxylate dehydrogenase | 1-Pyrroline-5-carboxylate + 2 H2O + NAD+ -> L-glutamate + H+ + NADH | cytosol | 1.5.1.12 | ERLG_RS20495 | -
1-pyrroline-5-carboxylate dehydrogenase | L-Glutamate 5-semialdehyde + H2O + NAD+ -> L-glutamate + 2 H+ + NADH | cytosol | 1.5.1.12 | ERLG_RS20495 | -

Genes: ERLG_RS15915, 656390.3.2911.peg, ERLG_RS17255, WP_000111269.1, 656390.3.4595_18.peg, ERLG_RS00175, WP_000324258.1, WP_000671168.1, ERLG_RS09045, WP_000978670.1, WP_001295380.1, ERLG_RS15525, 656390.3.2066.peg, 656390.3.270.peg, ERLG_RS19445, ERLG_RS15585, ERLG_RS19440, 656390.3.4489.peg, 656390.3.3060_2.peg, 656390.3.981_2.peg, 656390.3.982_1.peg, ERLG_RS20495

Subsystem: Glutamate metabolism